bin10.fa_assembly.RAST.mdl (vicru93/Community-scale-metabolic-modelling-in-AD): Transport, Outer Membrane Porin
Organism: an organism or community that the file does not name
4 reactions and 2 genes.
The model file names no subsystems; reactions are grouped by the subsystem or pathway that their identifiers have in BiGG, VMH, KEGG or MetaCyc, so a group may be only a fragment of its pathway.

- Mg [cytosol] ⇌ Mg [extracellular space]. magnesium transport in/out via permease (no H+) (EC 1.A.35.-.-), encoded by bin10.fa_assembly.RAST.CDS.76 and bin10.fa_assembly.RAST.CDS.76_mRNA. MetaNetX MNXR101507.
- Co2+ [cytosol] ⇌ Co2+ [extracellular space]. cobalt (Co+2) transport via diffusion (extracellular to periplasm), encoded by bin10.fa_assembly.RAST.CDS.76 and bin10.fa_assembly.RAST.CDS.76_mRNA. Rhea 32780; MetaNetX MNXR96821.
- H2 [cytosol] ⇌ H2 [extracellular space]. hydrogen transport via diffusion (extracellular to periplasm), no gene assigned. MetaNetX MNXR100495.
- H2S2O3 [cytosol] ⇌ H2S2O3 [extracellular space]. thiosulfate transport via diffusion (extracellular to periplasm), no gene assigned. MetaNetX MNXR104966.

Genes: bin10.fa_assembly.RAST.CDS.76, bin10.fa_assembly.RAST.CDS.76_mRNA